SRR9205540.asm1 (Gibbons-Lab/2021_microbiome_course_data): Metabolite Repair
Organism: an organism or community that the file does not name
8 reactions and 1 gene.
The model file names no subsystems; reactions are grouped by the subsystem or pathway that their identifiers have in BiGG, VMH, KEGG or MetaCyc, so a group may be only a fragment of its pathway.

- H2O + NADH => (R)-NADHX in the cytosol. NADH hydratase, encoded by k141_44_414 (can also be spontaneous).
- Adenosine 5'-(3-{5-[(2S)-5-carbamoyl-2-hydroxy-3,4-dihydropyridin-1-yl]-5-deoxy-?-D-ribofuranosyl} dihydrogen diphosphate) <=> (R)-NADHX in the cytosol. NADHX epimerase, no gene assigned.
- H2O + NADH => Adenosine 5'-(3-{5-[(2S)-5-carbamoyl-2-hydroxy-3,4-dihydropyridin-1-yl]-5-deoxy-?-D-ribofuranosyl} dihydrogen diphosphate) in the cytosol. NADH hydratase, encoded by k141_44_414 (can also be spontaneous).
- ADP + Adenosine 5'-(3-{5-[(2S)-5-carbamoyl-2-hydroxy-3,4-dihydropyridin-1-yl]-5-deoxy-?-D-ribofuranosyl} dihydrogen diphosphate) => AMP + H+ + NADH + Phosphate in the cytosol. NADHX dehydratase, no gene assigned.
- H2O + NADPH => (R)-NADPHX in the cytosol. NADPH hydratase, encoded by k141_44_414 (can also be spontaneous).
- (R)-NADPHX <=> (S)-NADPHX in the cytosol. NADPHX epimerase, no gene assigned.
- ADP + (S)-NADPHX => AMP + H+ + NADPH + Phosphate in the cytosol. NADPHX dehydratase, no gene assigned.
- H2O + NADPH => (S)-NADPHX in the cytosol. NADPH hydratase, encoded by k141_44_414 (can also be spontaneous).